One subsystem of AGORA2 Escherichia coli DEC1E, a genome-scale metabolic model of Escherichia coli DEC1E, version 2.01: 6 reactions and 10 genes.

reaction | equation | compartment | EC | gene rule | PMID
GTP:alpha-D-glucose-1-phosphate guanylyltransferase | D-Glucose 1-phosphate + GTP + H+ → GDP-glucose + Diphosphate | cytosol | - | WP_000011611.1 or BF02_RS18265 | -
CDP-3,6-dideoxy-D-glucose 2-epimerase | CDP-3,6-dideoxy-D-glucose ⇌ CDP-3,6-dideoxy-D-mannose | cytosol | - | BF02_RS03355 or WP_000866670.1 | -
ADP:glucose-1-phosphate adenylyltransferase | ADP + D-Glucose 1-phosphate + H+ ⇌ ADP alpha-D-glucoside(2-) + phosphate | cytosol | - | WP_001090368.1 | -
Glucose-1-Phosphate Thymidylyltransferase | dTTP + D-Glucose 1-phosphate + H+ → dTDP-glucose(2-) + Diphosphate | cytosol | 2.7.7.24 | BF02_RS03340 | -
DTDPglucose 4, 6-Dehydratase | dTDP-glucose(2-) → dTDP-4-dehydro-6-deoxy-alpha-D-glucose(2-) + H2O | cytosol | 4.2.1.46 | BF02_RS03345 or WP_001226620.1 | -
ATP:D-ribose-5-phosphate 1-phosphotransferase | ATP + alpha-D-Ribose 5-phosphate ⇌ ADP + H+ + D-Ribose 1,5-bisphosphate | cytosol | - | WP_000068076.1 or BF02_RS16670 | -

Genes: WP_000011611.1, BF02_RS18265, BF02_RS03355, WP_000866670.1, WP_001090368.1, BF02_RS03340, WP_000068076.1, BF02_RS16670, BF02_RS03345, WP_001226620.1

Subsystem: Nucleotide sugar metabolism